One subsystem of AGORA2 Escherichia coli MP020980 1, a genome-scale metabolic model of Escherichia coli MP020980 1, version 2.01: 28 reactions and 18 genes.

1. oxidoreductase, EC 1.14.13.-
   2-Octaprenyl-3-methyl-6-methoxy-1,4-benzoquinone + NADPH + O2 -> H2O + NADP+ + 2-Octaprenyl-3-methyl-5-hydroxy-6-methoxy-1,4-benzoquinone  (cytosol)
   Genes: 1125638.3.1173_16.peg or 1125638.3.176_16.peg

2. 3-demethylubiquinone-9 3-o-methyltransferase, EC 2.1.1.64
   S-Adenosyl-L-methionine + 2-Octaprenyl-3-methyl-5-hydroxy-6-methoxy-1,4-benzoquinone <-> S-Adenosyl-L-homocysteine + Ubiquinone-8  (cytosol)
   Genes: 1125638.3.2897_11.peg or 1125638.3.2897_11.peg

3. S-adenosylmethione,2-demthylmenaquinone methyltransferase (menaquinone 7)
   S-Adenosyl-L-homocysteine + Menaquinol 7 + NADP+ -> 2-Demethylmenaquinone 7 + S-Adenosyl-L-methionine + NADPH  (cytosol)

4. 1,4-dihydroxy-2-naphthoate polyprenyltransferase, EC 2.5.1.74
   2-Demethylmenaquinone 7 + CO2 + NADH + Diphosphate -> 1,4-Dihydroxy-2-naphthoate + all-trans-Heptaprenyl diphosphate + NAD+  (cytosol)

5. 1,4-dihydroxy-2-naphthoate octaprenyltransferase
   1,4-Dihydroxy-2-naphthoate + all-trans-Octaprenyl diphosphate -> 2-Demethylmenaquinone 8 + CO2 + H+ + Diphosphate  (cytosol)
   Genes: 1125638.3.4973.peg

6. S-adenosylmethione:2-demthylmenaquinone methyltransferase (menaquinone 8)
   2-Demethylmenaquinone 8 + S-Adenosyl-L-methionine <-> S-Adenosyl-L-homocysteine + H+ + Menaquinone 8  (cytosol)
   Genes: 1125638.3.4870.peg

7. 1,4-dihydroxy-2-naphthoate octaprenyltransferase, EC 2.5.1.74
   1,4-Dihydroxy-2-naphthoate + H+ + all-trans-Octaprenyl diphosphate -> 2-Demethylmenaquinol 8 + CO2 + Diphosphate  (cytosol)

8. S-adenosylmethione:2-demthylmenaquinole methyltransferase (menaquinone 8), EC 2.1.1.163
   2-Demethylmenaquinol 8 + S-Adenosyl-L-methionine -> S-Adenosyl-L-homocysteine + H+ + Menaquinol 8  (cytosol)

9. 3-Dimethylubiquinonol 3-methyltransferase, EC 2.1.1.64
   2-Octaprenyl-3-methyl-5-hydroxy-6-methoxy-1,4-benzoquinol + S-Adenosyl-L-methionine -> S-Adenosyl-L-homocysteine + H+ + Ubiquinol-8  (cytosol)

10. 2-octaprenyl-6-hydroxyphenol methylase, EC 2.1.1.222, 2.1.1.64
   2-Octaprenyl-6-hydroxyphenol + S-Adenosyl-L-methionine -> 2-Octaprenyl-6-methoxyphenol + S-Adenosyl-L-homocysteine + H+  (cytosol)
   Genes: 1125638.3.2897_11.peg or 1125638.3.2897_11.peg

11. 2-octaprenyl-6-methoxyphenol hydroxylase, EC 1.14.13.-
   2-Octaprenyl-6-methoxyphenol + O2 -> 2-Octaprenyl-6-methoxy-1,4-benzoquinone + H2O  (cytosol)
   Genes: 1125638.3.3645.peg

12. 2-octaprenyl-6-methoxyphenol hydroxylase (anaerobic), EC 1.14.13.-
   2-Octaprenyl-6-methoxyphenol + 2 ATP + 3 H2O + NAD+ -> 2-Octaprenyl-6-methoxy-1,4-benzoquinol + 2 ADP + 3 H+ + NADH + 2 phosphate  (cytosol)

13. 2-Octaprenyl-6-methoxy-benzoquinol methylase, EC 2.1.1.201
   2-Octaprenyl-6-methoxy-1,4-benzoquinol + S-Adenosyl-L-methionine -> 2-Octaprenyl-3-methyl-6-methoxy- 1,4-benzoquinol + S-Adenosyl-L-homocysteine + H+  (cytosol)

14. 2-Octaprenyl-3-methyl-6-methoxy-1,4-benzoquinol hydroxylase (anaerobic), EC 1.14.13.-
   2-Octaprenyl-3-methyl-6-methoxy- 1,4-benzoquinol + 2 ATP + 3 H2O + NAD+ -> 2-Octaprenyl-3-methyl-5-hydroxy-6-methoxy-1,4-benzoquinol + 2 ADP + 3 H+ + NADH + 2 phosphate  (cytosol)

15. Chorismate pyruvate lyase, EC 4.1.3.40
   chorismate -> 4-hydroxybenzoate + Pyruvate  (cytosol)
   Genes: 1125638.3.5112_1.peg

16. Hydroxybenzoate octaprenyltransferase, EC 2.5.1.39
   4-hydroxybenzoate + all-trans-Octaprenyl diphosphate -> 3-Octaprenyl-4-hydroxybenzoate + Diphosphate  (cytosol)
   Genes: 1125638.3.5113_4.peg

17. Octaprenyl-hydroxybenzoate decarboxylase, EC 4.1.1.-
   3-Octaprenyl-4-hydroxybenzoate + H+ -> 2-Octaprenylphenol + CO2  (cytosol)
   Genes: 1125638.3.4878_6.peg

18. R04987, EC 1.14.13.-
   2-Octaprenylphenol + H+ + NADPH + O2 -> 2-Octaprenyl-6-hydroxyphenol + H2O + NADP+  (cytosol)
   Genes: 1125638.3.3644.peg

19. 2-Octaprenylphenol hydroxylase (anaerobic)
   2-Octaprenylphenol + 2 ATP + 3 H2O + NAD+ -> 2-Octaprenyl-6-hydroxyphenol + 2 ADP + 3 H+ + NADH + 2 phosphate  (cytosol)

20. 2 succinyl 6 hydroxy 2 4 cyclohexadiene 1 carboxylate synthase, EC 4.2.99.20, 2.2.1.9
   2-Oxoglutarate + H+ + Isochorismate <-> 2-Succinyl-6-hydroxy-2,4-cyclohexadiene-1-carboxylate + CO2 + Pyruvate  (cytosol)

21. O-succinylbenzoate-CoA synthase, EC 4.2.1.-
   2-Succinyl-6-hydroxy-2,4-cyclohexadiene-1-carboxylate -> H2O + o-Succinylbenzoate  (cytosol)
   Genes: 1125638.3.2926.peg

22. o-succinylbenzoate-CoA ligase, EC 6.2.1.26
   ATP + CoA + o-Succinylbenzoate -> AMP + Diphosphate + O-Succinylbenzoyl-CoA  (cytosol)
   Genes: 1125638.3.2925.peg

23. 1,4-dihydroxy-2-naphthoyl-CoA synthase
   H+ + O-Succinylbenzoyl-CoA -> 1,4-Dihydroxy-2-naphthoyl-CoA + H2O  (cytosol)
   Genes: ECMP0209801_RS14935

24. 1,4-dihydroxy-2-naphthoyl-CoA hydrolase
   1,4-Dihydroxy-2-naphthoyl-CoA + H2O -> CoA + 1,4-Dihydroxy-2-naphthoate + H+  (cytosol)
   Genes: 1125638.3.2317.peg

25. naphthoate synthase, EC 4.1.3.36
   O-Succinylbenzoyl-CoA -> CoA + 1,4-Dihydroxy-2-naphthoate  (cytosol)
   Genes: 1125638.3.2927.peg

26. isochorismate synthase, EC 5.4.99.6
   chorismate <-> Isochorismate  (cytosol)
   Genes: 1125638.3.2930.peg

27. 2-succinyl-5-enolpyruvyl-6-hydroxy-3-cyclohexene-1-carboxylic-acid synthase, EC 2.2.1.9
   2-Oxoglutarate + H+ + Isochorismate -> 2-Succinyl-5-enolpyruvyl-6-hydroxy-3-cyclohexene-1-carboxylate + CO2  (cytosol)
   Genes: 1125638.3.2929.peg

28. 2-succinyl-6-hydroxy-2,4-cyclohexadiene-1-carboxylate synthase, EC 4.2.99.20
   2-Succinyl-5-enolpyruvyl-6-hydroxy-3-cyclohexene-1-carboxylate -> 2-Succinyl-6-hydroxy-2,4-cyclohexadiene-1-carboxylate + Pyruvate  (cytosol)
   Genes: 1125638.3.2928.peg

Genes: 1125638.3.1173_16.peg, 1125638.3.176_16.peg, 1125638.3.3645.peg, 1125638.3.4870.peg, 1125638.3.5112_1.peg, 1125638.3.4973.peg, ECMP0209801_RS14935, 1125638.3.2897_11.peg, 1125638.3.5113_4.peg, 1125638.3.2930.peg, 1125638.3.2317.peg, 1125638.3.3644.peg, 1125638.3.2927.peg, 1125638.3.4878_6.peg, 1125638.3.2929.peg, 1125638.3.2928.peg, 1125638.3.2925.peg, 1125638.3.2926.peg

Subsystem: Ubiquinone and other terpenoid-quinone biosynthesis